A KEGG organism pathway
Organism: Tissierella sp. Yu-01 (Prokaryotes > Bacteria > other Bacillota > Tissierella)
Genes are placed on KEGG's reference pathway by orthology. The organism may not use every step.

Reactions:
* Ammonia => L-Glutamine. ATP + L-Glutamate + Ammonia <=> ADP + Orthophosphate + L-Glutamine (R00253, EC 6.3.1.2). Catalysed by glutamine synthetase: P3962_14085.
* L-Arginine => L-Ornithine + Urea. L-Arginine + H2O <=> L-Ornithine + Urea (R00551, EC 3.5.3.1). Catalysed by arginase: rocF (P3962_08940).
* L-Glutamate <=> Ammonia. L-Glutamate + NAD+ + H2O <=> 2-Oxoglutarate + Ammonia + NADH + H+ (R00243, EC 1.4.1.2). Catalysed by glutamate dehydrogenase: P3962_13495.
* Ammonia <=> Carbamoyl phosphate. ATP + Ammonia + HCO3- <=> ADP + Carbamoyl phosphate + H2O (R00150, EC 2.7.2.2). Catalysed by carbamate kinase: arcC (P3962_11765).
* L-Glutamine => Ammonia. L-Glutamine + H2O <=> L-Glutamate + Ammonia (R00256, EC 3.5.1.2). Catalysed by glutaminase: glsA (P3962_13565).
* 2-Oxoglutarate => L-Glutamate. L-Aspartate + 2-Oxoglutarate <=> Oxaloacetate + L-Glutamate (R00355, EC 2.6.1.1). Catalysed by aspartate aminotransferase: P3962_00780, P3962_04030.

This pathway is Arginine biosynthesis - Tissierella sp. Yu-01.
KEGG pathway tis00220
Class: Metabolism > Amino acid metabolism
